Citric Acid Cycle in an organism or community that the file does not name
Subsystem of SRR9275548.asm1 (Gibbons-Lab/2021_microbiome_course_data), a genome-scale metabolic model of an organism or community that the file does not name. It holds 15 reactions and 20 genes.
The model file names no subsystems; reactions are grouped by the subsystem or pathway that their identifiers have in BiGG, VMH, KEGG or MetaCyc, so a group may be only a fragment of its pathway.

reaction | equation | compartment | EC | gene rule | PMID
FRD | FADH2 + Fumarate => FAD + Succinate | cytosol | 1.3.5.1 | k141_1350_228 | -
SUCOAS: Succinyl-CoA synthetase (ADP-forming) | ATP + CoA + Succinate <=> ADP + Phosphate + Succinyl-CoA | cytosol | 6.2.1.5 | k141_1350_273 | -
FRD2: Fumarate reductase | Fumarate + Menaquinol 8 => Menaquinone 8 + Succinate | cytosol | - | k141_1350_228 | -
FRD3: Fumarate reductase | 2-Demethylmenaquinol 8 + Fumarate => 2-Demethylmenaquinone 8 + Succinate | cytosol | 1.3.99.1 | k141_1350_228 | -
FUM: Fumarase | Fumarate + H2O <=> L-Malate | cytosol | 4.2.1.2 | k141_1477_36 or k141_1496_2 or k141_449_178 or (k141_1496_1 and k141_1496_2) | -
MDH: Malate dehydrogenase | L-Malate + NAD+ <=> H+ + NADH + Oxaloacetate | cytosol | 1.1.1.299, 1.1.1.37 | k141_442_6 or k141_446_30 or k141_953_1 | -
CS: Citrate synthase | Acetyl-CoA + H2O + Oxaloacetate => Citrate + CoA + H+ | cytosol | 2.3.3.1, 2.3.3.16, 2.3.3.3 | k141_449_276 or k141_807_1 | -
ACONT: Aconitate hydratase | Citrate <=> Isocitrate | cytosol | 4.2.1.3 | k141_449_274 or (k141_1218_4 and k141_1218_5) | -
ACONTb: Aconitase (half-reaction B, Isocitrate hydro-lyase) | Cis-Aconitate + H2O <=> Isocitrate | cytosol | 4.2.1.3 | k141_449_274 | -
ICDHyr: Isocitrate dehydrogenase (NADP) | Isocitrate + NADP+ <=> 2-Oxoglutarate + CO2 + NADPH | cytosol | 1.1.1.42 | k141_449_275 | -
AKGDH: 2-Oxogluterate dehydrogenase | 2-Oxoglutarate + CoA + NAD+ => CO2 + NADH + Succinyl-CoA | cytosol | 1.2.1.52, 1.2.4.2, 1.8.1.4, 2.3.1.61 | k141_1350_223 | -
KGD2: MNXR84838 | 2-Oxoglutarate + CoA + 2 Oxidized ferredoxin => CO2 + 2 Reduced ferredoxin + H+ + Succinyl-CoA | cytosol | - | k141_1350_100 and k141_1350_99 | -
OXGDC: 2 oxoglutarate decarboxylase | 2-Oxoglutarate + H+ => CO2 + Succinic semialdehyde | cytosol | 4.1.1.71 | k141_1131_153 | -
ACONTa: Aconitase (half-reaction A, Citrate hydro-lyase) | Citrate <=> Cis-Aconitate + H2O | cytosol | 4.2.1.3 | k141_449_274 | -
SUCD1: Succinate dehydrogenase | FADH2 + Fumarate => FAD + Succinate | cytosol | 1.3.5.1 | k141_1350_228 or k141_789_57 | -